xanthine and xanthosine salvage in an organism or community that the file does not name
Subsystem of SRR22360830_bin.22 (ParkinsonLab/Chicken_microbiome), a genome-scale metabolic model of an organism or community that the file does not name. It holds 3 reactions and 1 gene.
The model file names no subsystems; reactions are grouped by the subsystem or pathway that their identifiers have in BiGG, VMH, KEGG or MetaCyc, so a group may be only a fragment of its pathway.

1. Deoxyguanosine:orthophosphate ribosyltransferase (rxn01446_c0), EC 2.4.2.2, 2.4.2.4
   Phosphate + Deoxyguanosine <-> deoxyribose-1-phosphate + Guanine  (cytosol)
   Genes: k141_56294_12759_13937

2. deoxyuridine:orthophosphate 2-deoxy-D-ribosyltransferase (rxn01799_c0), EC 2.4.2.2, 2.4.2.4
   Phosphate + Deoxyuridine <-> deoxyribose-1-phosphate + Uracil  (cytosol)
   Genes: k141_56294_12759_13937

3. Deoxyinosine:orthophosphate ribosyltransferase (rxn01985_c0), EC 2.4.2.2, 2.4.2.4
   Phosphate + Deoxyinosine <-> deoxyribose-1-phosphate + HYXN  (cytosol)
   Genes: k141_56294_12759_13937